# Ubiquinone and other terpenoid-quinone biosynthesis - Chlamydia psittaci GR9
KEGG pathway cpsg00130
Organism: Chlamydia psittaci GR9 (Prokaryotes > Bacteria > Chlamydiota > Chlamydia)
The steps and any description are KEGG's general ones. This genome's genes are matched to them by orthology.
Class: Metabolism > Metabolism of cofactors and vitamins

Reactions:
  4-Hydroxybenzoate + all-trans-Polyprenyl diphosphate => 4-Hydroxy-3-polyprenylbenzoate. all-trans-Polyprenyl diphosphate + 4-Hydroxybenzoate <=> 4-Hydroxy-3-polyprenylbenzoate + Diphosphate (R05000, EC 2.5.1.39). Catalysed by 4-hydroxybenzoate polyprenyltransferase: B598_0564.
  2-Methoxy-6-all-trans-polyprenyl-1,4-benzoquinol => 5-Methoxy-2-methyl-3-(all-trans-polyprenyl)benzene-1,4-diol. S-Adenosyl-L-methionine + 2-Methoxy-6-all-trans-polyprenyl-1,4-benzoquinol <=> S-Adenosyl-L-homocysteine + 5-Methoxy-2-methyl-3-(all-trans-polyprenyl)benzene-1,4-diol (R09737, EC 2.1.1.201). Catalysed by demethylmenaquinone methyltransferase / 2-methoxy-6-polyprenyl-1,4-benzoquinol methylase: B598_0258.
  Demethylmenaquinol => Menaquinol. Demethylmenaquinol + S-Adenosyl-L-methionine <=> Menaquinol + S-Adenosyl-L-homocysteine (R09736, EC 2.1.1.163). Catalysed by demethylmenaquinone methyltransferase / 2-methoxy-6-polyprenyl-1,4-benzoquinol methylase: B598_0258.
  4-Hydroxy-3-polyprenylbenzoate => 2-Polyprenylphenol. 2-Polyprenylphenol + CO2 <=> 4-Hydroxy-3-polyprenylbenzoate (R04985, EC 4.1.1.98). Catalysed by flavin prenyltransferase: B598_0565.
  3-[(1-Carboxyvinyl)oxy]benzoate => 6-Amino-6-deoxyfutalosine. S-Adenosyl-L-methionine + 3-[(1-Carboxyvinyl)oxy]benzoate + H2O <=> 6-Amino-6-deoxyfutalosine + L-Methionine + HCO3- (R10667, EC 2.5.1.120). Catalysed by aminodeoxyfutalosine synthase: B598_0260.
  Dehypoxanthine futalosine => Cyclic dehypoxanthine futalosine. Dehypoxanthine futalosine + S-Adenosyl-L-methionine <=> Cyclic dehypoxanthine futalosine + 5'-Deoxyadenosine + L-Methionine (R08588, EC 1.21.98.1). Catalysed by cyclic dehypoxanthinyl futalosine synthase: B598_0909.
  2-Polyprenyl-6-methoxy-1,4-benzoquinone + S-Adenosyl-L-methionine <=> 2-Polyprenyl-3-methyl-6-methoxy-1,4-benzoquinone + S-Adenosyl-L-homocysteine (R08774). Catalysed by demethylmenaquinone methyltransferase / 2-methoxy-6-polyprenyl-1,4-benzoquinol methylase: B598_0258.
